One subsystem of mbry_add_from_modelseed_1 (xinlia/BuildGEM), a genome-scale metabolic model of Methylocystis bryophila: 7 reactions.
The model file names no subsystems; reactions are grouped by the subsystem or pathway that their identifiers have in BiGG, VMH, KEGG or MetaCyc, so a group may be only a fragment of its pathway.

1. (S)-methylmalonyl-CoA carboxy-lyase (propanoyl-CoA-forming), EC 4.1.1.41, 4.1.1.94, 7.2.4.3
   H+ + D-methylmalonyl-CoA -> CO2 + Propionyl-CoA  (cytosol)

2. propanoyl-CoA:phosphate propanoyltransferase, EC 2.3.1.-, 2.3.1.222, 2.3.1.8
   Phosphate + Propionyl-CoA <-> Propionyl phosphate + CoA  (cytosol)

3. ATP:propanoate phosphotransferase, EC 2.7.2.1, 2.7.2.15
   ATP + Propionate <-> ADP + Propionyl phosphate  (cytosol)

4. Propionyladenylate:CoA propionyltransferase, EC 6.2.1.1, 6.2.1.17
   Propionyladenylate + CoA <-> AMP + H+ + Propionyl-CoA  (cytosol)

5. lactoyl-CoA:propanoate CoA-transferase, EC 2.8.3.-, 2.8.3.1
   Lactoyl-CoA + Propionate <-> Propionyl-CoA + L-Lactate  (cytosol)

6. ATP:propanoate adenylyltransferase, EC 6.2.1.1, 6.2.1.17
   ATP + Propionate <-> PPi + Propionyladenylate  (cytosol)

7. Acetoacetyl-CoA:acetate CoA-transferase, EC 2.8.3.-, 2.8.3.8
   Acetate + Acetoacetyl-CoA <-> Acetyl-CoA + Acetoacetate  (cytosol)

Subsystem: Propanoate metabolism